Fatty acid degradation in Rhodotorula toruloides NP11
Subsystem of Rhodosporidium toruloides-GEM_v1.3.0 (ranaabarghout/kinGEMs), a genome-scale metabolic model of Rhodotorula toruloides NP11. It holds 67 reactions and 18 genes.
The model file names no subsystems; reactions are grouped by the subsystem or pathway that their identifiers have in BiGG, VMH, KEGG or MetaCyc, so a group may be only a fragment of its pathway.

- 3-oxooctadecanoyl-CoA + CoA -> acetyl-CoA + palmitoyl-CoA in the peroxisome. acetyl-CoA C-acyltransferase (palmitoyl-CoA) (EC 2.3.1.16), encoded by RHTO_00300 or RHTO_02848 or RHTO_07118. Included by getModelFromHomology
- oxygen + palmitoyl-CoA -> hexadec-2-enoyl-CoA + hydrogen peroxide in the peroxisome. acyl-CoA oxidase (hexadecanoyl-CoA) (EC 1.3.3.6), encoded by RHTO_03890. Included by getModelFromHomology
- 3-oxohexacosanoyl-CoA + CoA -> acetyl-CoA + tetracosanoyl-CoA in the peroxisome. acetyl-CoA C-acyltransferase (tetracosanoyl-CoA) (EC 2.3.1.16), encoded by RHTO_00300 or RHTO_02848 or RHTO_07118. Included by getModelFromHomology
- oxygen + tetracosanoyl-CoA -> hydrogen peroxide + trans-tetracos-2-enoyl-CoA in the peroxisome. acyl-CoA oxidase (tetracosanoyl-CoA) (EC 1.3.3.6), encoded by RHTO_03890. Included by getModelFromHomology
- 3-oxopalmitoyl-CoA + CoA -> acetyl-CoA + myristoyl-CoA in the peroxisome. acetyl-CoA C-acyltransferase (myristoyl-CoA) (EC 2.3.1.16), encoded by RHTO_00300 or RHTO_02848 or RHTO_07118. Included by getModelFromHomology
- myristoyl-CoA + oxygen -> hydrogen peroxide + trans-tetradec-2-enoyl-CoA in the peroxisome. acyl-CoA oxidase (tetradecanoyl-CoA) (EC 1.3.3.6), encoded by RHTO_03890. Included by getModelFromHomology
- 2 acetyl-CoA -> acetoacetyl-CoA + CoA in the cytoplasm. acetyl-CoA C-acetyltransferase (EC 2.3.1.9), encoded by RHTO_02048. Included by getModelFromHomology
- 2 acetyl-CoA -> acetoacetyl-CoA + CoA in the mitochondrion. acetyl-CoA C-acetyltransferase (EC 2.3.1.9), encoded by RHTO_02048. Included by getModelFromHomology
- 3-oxotetradecanoyl-CoA + CoA -> acetyl-CoA + lauroyl-CoA in the peroxisome. acetyl-CoA C-acyltransferase (lauroyl-CoA) (EC 2.3.1.16), encoded by RHTO_00300 or RHTO_02848 or RHTO_07118. Included by getModelFromHomology
- lauroyl-CoA + oxygen -> hydrogen peroxide + trans-dodec-2-enoyl-CoA in the peroxisome. acyl-CoA oxidase (dodecanoyl-CoA) (EC 1.3.3.6), encoded by RHTO_03890. Included by getModelFromHomology
- 3-oxodecanoyl-CoA + CoA -> acetyl-CoA + octanoyl-CoA in the peroxisome. acetyl-CoA C-acyltransferase (octanoyl-CoA) (EC 2.3.1.16), encoded by RHTO_00300 or RHTO_02848 or RHTO_07118. Included by getModelFromHomology
- octanoyl-CoA + oxygen -> hydrogen peroxide + trans-oct-2-enoyl-CoA in the peroxisome. acyl-CoA oxidase (octanoyl-CoA) (EC 1.3.3.6), encoded by RHTO_03890. Included by getModelFromHomology
- 3-oxolauroyl-CoA + CoA -> acetyl-CoA + decanoyl-CoA in the peroxisome. acetyl-CoA C-acyltransferase (decanoyl-CoA) (EC 2.3.1.16), encoded by RHTO_00300 or RHTO_02848 or RHTO_07118. Included by getModelFromHomology
- decanoyl-CoA + oxygen -> hydrogen peroxide + trans-dec-2-enoyl-CoA in the peroxisome. acyl-CoA oxidase (decanoyl-CoA) (EC 1.3.3.6), encoded by RHTO_03890. Included by getModelFromHomology
- hexacosanoyl-CoA + oxygen -> hydrogen peroxide + trans-hexacos-2-enoyl-CoA in the peroxisome. acyl-CoA oxidase (hexacosanoyl-CoA) (EC 1.3.3.6), encoded by RHTO_03890. Included by getModelFromHomology
- acetaldehyde + H+ + NADH -> ethanol + NAD in the mitochondrion. mitochondrial alcohol dehydrogenase (EC 1.1.1.1), encoded by RHTO_03062 or RHTO_03098 or RHTO_04708. Included by getModelFromHomology
- 2-methylbutanal + H+ + NADH -> 2-methylbutanol + NAD in the cytoplasm. aldehyde dehydrogenase (2-methylbutanol, NAD) (EC 1.1.1.-, 1.1.1.1, 1.1.1.284), encoded by RHTO_03062 or RHTO_03098 or RHTO_03559. Included by getModelFromHomology
- 2-methylbutanal + H+ + NADH -> 2-methylbutanol + NAD in the mitochondrion. aldehyde dehydrogenase (2-methylbutanol, NAD) (EC 1.1.1.1), encoded by RHTO_03062 or RHTO_03098 or RHTO_04708. Included by getModelFromHomology
- H+ + NADH + phenylacetaldehyde -> 2-phenylethanol + NAD in the cytoplasm. aldehyde dehydrogenase (2-phenylethanol, NAD) (EC 1.1.1.-, 1.1.1.1, 1.1.1.284), encoded by RHTO_03062 or RHTO_03098 or RHTO_03559. Included by getModelFromHomology
- H+ + NADH + phenylacetaldehyde -> 2-phenylethanol + NAD in the mitochondrion. aldehyde dehydrogenase (2-phenylethanol, NAD) (EC 1.1.1.1), encoded by RHTO_03062 or RHTO_03098 or RHTO_04708. Included by getModelFromHomology
- acetaldehyde + H2O + NAD -> acetate + 2 H+ + NADH in the mitochondrion. aldehyde dehydrogenase (acetylaldehyde, NAD) (EC 1.2.1.5), encoded by RHTO_02062 or RHTO_04310 or RHTO_04425 or RHTO_05838. Included by getModelFromHomology
- acetaldehyde + H2O + NADP(+) -> acetate + 2 H+ + NADPH in the mitochondrion. aldehyde dehydrogenase (acetylaldehyde, NADP) (EC 1.2.1.5), encoded by RHTO_02062 or RHTO_04310 or RHTO_04425 or RHTO_05838. Included by getModelFromHomology
- H2O + indol-3-ylacetaldehyde + NAD -> 2 H+ + indole-3-acetate + NADH in the mitochondrion. aldehyde dehydrogenase (indole-3-acetaldehyde, NAD) (EC 1.2.1.5), encoded by RHTO_02062 or RHTO_04310 or RHTO_04425 or RHTO_05838. Included by getModelFromHomology
- H2O + indol-3-ylacetaldehyde + NADP(+) -> 2 H+ + indole-3-acetate + NADPH in the cytoplasm. aldehyde dehydrogenase (indole-3-acetaldehyde, NADP) (EC 1.2.1.4), encoded by RHTO_04310 or RHTO_04425 or RHTO_05838. Included by getModelFromHomology
- H2O + indol-3-ylacetaldehyde + NADP(+) -> 2 H+ + indole-3-acetate + NADPH in the mitochondrion. aldehyde dehydrogenase (indole-3-acetaldehyde, NADP) (EC 1.2.1.5), encoded by RHTO_02062 or RHTO_04310 or RHTO_04425 or RHTO_05838. Included by getModelFromHomology
- 3-methylbutanal + H+ + NADH -> isoamylol + NAD in the cytoplasm. aldehyde dehydrogenase (isoamyl alcohol, NAD) (EC 1.1.1.-, 1.1.1.1, 1.1.1.284), encoded by RHTO_03062 or RHTO_03098 or RHTO_03559. Included by getModelFromHomology
- 3-methylbutanal + H+ + NADH -> isoamylol + NAD in the mitochondrion. aldehyde dehydrogenase (isoamyl alcohol, NAD) (EC 1.1.1.1), encoded by RHTO_03062 or RHTO_03098 or RHTO_04708. Included by getModelFromHomology
- H+ + isobutyraldehyde + NADH -> isobutanol + NAD in the cytoplasm. aldehyde dehydrogenase (isobutyl alcohol, NAD) (EC 1.1.1.-, 1.1.1.1, 1.1.1.284), encoded by RHTO_03062 or RHTO_03098 or RHTO_03559. Included by getModelFromHomology
- H+ + isobutyraldehyde + NADH -> isobutanol + NAD in the mitochondrion. aldehyde dehydrogenase (isobutyl alcohol, NAD) (EC 1.1.1.1), encoded by RHTO_03062 or RHTO_03098 or RHTO_04708. Included by getModelFromHomology
- H+ + indol-3-ylacetaldehyde + NADH -> NAD + tryptophol in the cytoplasm. aldehyde dehydrogenase (tryptophol, NAD) (EC 1.1.1.-, 1.1.1.1, 1.1.1.284), encoded by RHTO_03062 or RHTO_03098 or RHTO_03559. Included by getModelFromHomology
- H+ + indol-3-ylacetaldehyde + NADH -> NAD + tryptophol in the mitochondrion. aldehyde dehydrogenase (tryptophol, NAD) (EC 1.1.1.1), encoded by RHTO_03062 or RHTO_03098 or RHTO_04708. Included by getModelFromHomology
- 4-aminobutanal + H2O + NAD -> gamma-aminobutyrate + 2 H+ + NADH in the mitochondrion. Aminobutyraldehyde dehydrogenase (EC 1.2.1.5), encoded by RHTO_02062 or RHTO_04310 or RHTO_04425 or RHTO_05838. Included by getModelFromHomology
- formaldehyde + glutathione + NAD -> H+ + NADH + S-formylglutathione in the cytoplasm. formaldehyde dehydrogenase (EC 1.1.1.-, 1.1.1.1, 1.1.1.284), encoded by RHTO_03559. Included by getModelFromHomology
- cerotic acid + phytosphingosine -> ceramide-2 (C26) in the endoplasmic reticulum. phytoceramidase (EC 1.14.14.-), encoded by RHTO_00381. Included by getModelFromHomology
- oxygen + palmitoleoyl-CoA(4-) -> hydrogen peroxide + trans-2,cis-9-hexadecadienoyl-CoA in the peroxisome. acyl-CoA oxidase (palmitoleoyl-CoA) (EC 1.3.3.6), encoded by RHTO_03890. Included by getModelFromHomology
- oleoyl-CoA + oxygen -> hydrogen peroxide + trans-2,cis-9-octadecadienoyl-CoA in the peroxisome. acyl-CoA oxidase (oleoyl-CoA) (EC 1.3.3.6), encoded by RHTO_03890. Included by getModelFromHomology
- CoA + acetoacetyl-CoA -> 2 acetyl-CoA in the peroxisome. acetyl-CoA C-acyltransferase (acetyl-CoA) (EC 2.3.1.16), encoded by RHTO_00300 or RHTO_02848 or RHTO_07118. Included by getModelFromHomology
- CoA + 3-oxohexanoyl-CoA -> acetyl-CoA + butanoyl-CoA in the peroxisome. acetyl-CoA C-acyltransferase (butanoyl-CoA) (EC 2.3.1.16), encoded by RHTO_00300 or RHTO_02848 or RHTO_07118. Included by getModelFromHomology
- oxygen + butanoyl-CoA -> hydrogen peroxide + but-2-enoyl-CoA in the peroxisome. acyl-CoA oxidase (butanoyl-CoA) (EC 1.3.3.6), encoded by RHTO_03890. Included by getModelFromHomology
- CoA + 3-oxooctanoyl-CoA -> acetyl-CoA + hexanoyl-CoA in the peroxisome. acetyl-CoA C-acyltransferase (hexanoyl-CoA) (EC 2.3.1.16), encoded by RHTO_00300 or RHTO_02848 or RHTO_07118. Included by getModelFromHomology
- oxygen + hexanoyl-CoA -> hydrogen peroxide + trans-hex-2-enoyl-CoA in the peroxisome. acyl-CoA oxidase (hexanoyl-CoA) (EC 1.3.3.6), encoded by RHTO_03890. Included by getModelFromHomology
- CoA + 3-oxoicosanoyl-CoA -> acetyl-CoA + stearoyl-CoA in the peroxisome. acetyl-CoA C-acyltransferase (stearoyl-CoA) (EC 2.3.1.16), encoded by RHTO_00300 or RHTO_02848 or RHTO_07118. Included by getModelFromHomology
- oxygen + stearoyl-CoA -> hydrogen peroxide + trans-octadec-2-enoyl-CoA in the peroxisome. acyl-CoA oxidase (octadecanoyl-CoA) (EC 1.3.3.6), encoded by RHTO_03890. Included by getModelFromHomology
- CoA + 3-oxodocosanoyl-CoA -> acetyl-CoA + icosanoyl-CoA in the peroxisome. acetyl-CoA C-acyltransferase (icosanoyl-CoA) (EC 2.3.1.16), encoded by RHTO_00300 or RHTO_02848 or RHTO_07118. Included by getModelFromHomology
- oxygen + icosanoyl-CoA -> hydrogen peroxide + trans-icos-2-enoyl-CoA in the peroxisome. acyl-CoA oxidase (icosanoyl-CoA) (EC 1.3.3.6), encoded by RHTO_03890. Included by getModelFromHomology
- CoA + 3-oxotetracosanoyl-CoA -> acetyl-CoA + docosanoyl-CoA in the peroxisome. acetyl-CoA C-acyltransferase (docosanoyl-CoA) (EC 2.3.1.16), encoded by RHTO_00300 or RHTO_02848 or RHTO_07118. Included by getModelFromHomology
- oxygen + docosanoyl-CoA -> hydrogen peroxide + trans-docos-2-enoyl-CoA in the peroxisome. acyl-CoA oxidase (docosanoyl-CoA) (EC 1.3.3.6), encoded by RHTO_03890. Included by getModelFromHomology
- CoA + 3-oxo-cis-hexadec-9-enoyl-CoA -> acetyl-CoA + cis-tetradec-7-enoyl-CoA in the peroxisome. acetyl-CoA C-acyltransferase (cis-tetradec-7-enoyl-CoA) (EC 2.3.1.16), encoded by RHTO_00300 or RHTO_02848 or RHTO_07118. Included by getModelFromHomology
- oxygen + cis-tetradec-7-enoyl-CoA -> hydrogen peroxide + trans-2,cis-7-tetradecadienoyl-CoA in the peroxisome. acyl-CoA oxidase (cis-tetradec-7-enoyl-CoA) (EC 1.3.3.6), encoded by RHTO_03890. Included by getModelFromHomology
- CoA + 3-oxo-cis-tetradec-7-enoyl-CoA -> acetyl-CoA + cis-dodec-5-enoyl-CoA in the peroxisome. acetyl-CoA C-acyltransferase (cis-dodec-5-enoyl-CoA) (EC 2.3.1.16), encoded by RHTO_00300 or RHTO_02848 or RHTO_07118. Included by getModelFromHomology
- oxygen + cis-dodec-5-enoyl-CoA -> hydrogen peroxide + trans-2,cis-5-dodecadienoyl-CoA in the peroxisome. acyl-CoA oxidase (cis-dodec-5-enoyl-CoA) (EC 1.3.3.6), encoded by RHTO_03890. Included by getModelFromHomology
- trans-2,cis-5-dodecadienoyl-CoA -> trans-3,cis-5-dodecadienoyl-CoA in the peroxisome. delta3,delta2-enoyl-CoA isomerase (trans-2,cis-5-dodecadienoyl-CoA) (EC 5.3.3.8), encoded by RHTO_06842. Included by getModelFromHomology
- CoA + 3-oxo-cis-dodec-5-enoyl-CoA -> acetyl-CoA + cis-dec-3-enoyl-CoA in the peroxisome. acetyl-CoA C-acyltransferase (cis-dec-3-enoyl-CoA) (EC 2.3.1.16), encoded by RHTO_00300 or RHTO_02848 or RHTO_07118. Included by getModelFromHomology
- cis-dec-3-enoyl-CoA -> trans-dec-2-enoyl-CoA in the peroxisome. delta3,delta2-enoyl-CoA isomerase (cis-dec-3-enoyl-CoA) (EC 5.3.3.8), encoded by RHTO_06842. Included by getModelFromHomology
- CoA + 3-oxo-cis-octadec-9-enoyl-CoA -> acetyl-CoA + cis-hexadec-7-enoyl-CoA in the peroxisome. acetyl-CoA C-acyltransferase (cis-hexadec-7-enoyl-CoA) (EC 2.3.1.16), encoded by RHTO_00300 or RHTO_02848 or RHTO_07118. Included by getModelFromHomology
- oxygen + cis-hexadec-7-enoyl-CoA -> hydrogen peroxide + trans-2,cis-7-hexadecadienoyl-CoA in the peroxisome. acyl-CoA oxidase (cis-hexadec-7-enoyl-CoA) (EC 1.3.3.6), encoded by RHTO_03890. Included by getModelFromHomology
- CoA + 3-oxo-cis-hexadec-7-enoyl-CoA -> acetyl-CoA + cis-tetradec-5-enoyl-CoA in the peroxisome. acetyl-CoA C-acyltransferase (cis-tetradec-5-enoyl-CoA) (EC 2.3.1.16), encoded by RHTO_00300 or RHTO_02848 or RHTO_07118. Included by getModelFromHomology
- oxygen + cis-tetradec-5-enoyl-CoA -> hydrogen peroxide + trans-2,cis-5-tetradecadienoyl-CoA in the peroxisome. acyl-CoA oxidase (cis-tetradec-5-enoyl-CoA) (EC 1.3.3.6), encoded by RHTO_03890. Included by getModelFromHomology
- trans-2,cis-5-tetradecadienoyl-CoA -> trans-3,cis-5-tetradecadienoyl-CoA in the peroxisome. delta3,delta2-enoyl-CoA isomerase (trans-2,cis-5-tetradecadienoyl-CoA) (EC 5.3.3.8), encoded by RHTO_06842. Included by getModelFromHomology
- CoA + 3-oxo-cis-tetradec-5-enoyl-CoA -> acetyl-CoA + cis-dodec-3-enoyl-CoA in the peroxisome. acetyl-CoA C-acyltransferase (cis-dodec-3-enoyl-CoA) (EC 2.3.1.16), encoded by RHTO_00300 or RHTO_02848 or RHTO_07118. Included by getModelFromHomology
- cis-dodec-3-enoyl-CoA -> trans-dodec-2-enoyl-CoA in the peroxisome. delta3,delta2-enoyl-CoA isomerase (cis-dodec-3-enoyl-CoA) (EC 5.3.3.8), encoded by RHTO_06842. Included by getModelFromHomology
- trans-dodec-3-enoyl-CoA -> trans-dodec-2-enoyl-CoA in the peroxisome. delta3,delta2-enoyl-CoA isomerase (trans-dodec-3-enoyl-CoA) (EC 5.3.3.8), encoded by RHTO_06842. Included by getModelFromHomology
- trans-tetradec-3-enoyl-CoA -> trans-tetradec-2-enoyl-CoA in the peroxisome. delta3,delta2-enoyl-CoA isomerase (trans-tetradec-3-enoyl-CoA) (EC 5.3.3.8), encoded by RHTO_06842. Included by getModelFromHomology
- glutaryl-CoA + FAD -> crotonoyl-CoA + CO2 + FADH2 in the mitochondrion. glutaryl-CoA dehydrogenase, encoded by RHTO_07860 and RHTO_02312 and RHTO_07893. PMID 1099, 051946. Included by getModelFromHomology
- ethanol + NAD -> acetaldehyde + H+ + NADH in the cytoplasm. alcohol dehydrogenase (ethanol to acetaldehyde) (EC 1.1.1.1), encoded by RHTO_03062. Included by getModelFromHomology
- acetaldehyde + H2O + NADP(+) -> acetate + 2 H+ + NADPH in the cytoplasm. aldehyde dehydrogenase (acetaldehyde, NADP) (EC 1.2.1.4), encoded by RHTO_04310 or RHTO_04425 or RHTO_05838. Included by getModelFromHomology
- acetaldehyde + H+ + NADH -> ethanol + NAD in the cytoplasm. alcohol dehydrogenase, (acetaldehyde to ethanol) (EC 1.1.1.1), encoded by RHTO_03062 or RHTO_03098. Included by getModelFromHomology